Aromatic Compound degradation in an organism or community that the file does not name
Subsystem of P1_H3 (Mvgnu/glyclact), a genome-scale metabolic model of an organism or community that the file does not name. It holds 9 reactions and 2 genes.
The model file names no subsystems; reactions are grouped by the subsystem or pathway that their identifiers have in BiGG, VMH, KEGG or MetaCyc, so a group may be only a fragment of its pathway.

- Benzyl alcohol + NAD+ <=> Benzaldehyde + H+ + NADH in the cytosol. Benzyl alcohol dehydrogenase (EC 1.1.1.1, 1.1.1.21, 1.1.1.90), no gene assigned.
- Benzaldehyde + H2O + NAD+ <=> Benzoate + 2 H+ + NADH in the cytosol. Benzaldehyde dehydrogenase (EC 1.2.1.28, 1.2.1.29), encoded by PNJCJDOM_01081.
- Fumarate + Toluene <=> Benzylsuccinate in the cytosol. Benzylsuccinate synthase (EC 4.1.99.11), no gene assigned.
- Benzylsuccinate + Succinyl-CoA <=> Benzylsuccinyl-CoA + Succinate in the cytosol. Benzylsuccinate CoA-transferase (EC 2.8.3.15), no gene assigned.
- Benzylsuccinyl-CoA + FAD <=> FADH2 + E-Phenylitaconyl-CoA in the cytosol. Benzylsuccinyl-CoA dehydrogenase, no gene assigned.
- H2O + E-Phenylitaconyl-CoA <=> (Hydroxymethylphenyl)succinyl-CoA in the cytosol. Phenylitaconyl-CoA hydratase (EC 4.2.1.-), no gene assigned.
- (Hydroxymethylphenyl)succinyl-CoA + NAD+ <=> H+ + NADH + O-Succinylbenzoyl-CoA in the cytosol. 2-[hydroxy(phenyl)methyl]-succinyl-CoA dehydrogenase, encoded by PNJCJDOM_04142.
- 4-Hydroxy-benzyl alcohol [periplasm] + Menaquinone 8 [cytosol] => 4-Hydroxybenzaldehyde [periplasm] + Menaquinol 8 [cytosol]. P-cresol methylhydroxylase / 4-hydroxybenzyl alcohol dehydrogenase(membrane bound, enzyme), no gene assigned.
- 4-Hydroxybenzaldehyde + H2O + NAD+ <=> 4-Hydroxybenzoate + 2 H+ + NADH in the cytosol. 4-hydroxybenzaldehyde dehydrogenase (EC 1.2.1.28, 1.2.1.64), encoded by PNJCJDOM_01081.